AGORA2 Escherichia coli KTE37: Plant polysaccharide degradation
Organism: Escherichia coli KTE37
6 reactions and 5 genes.

- Apigenin 7-O-beta-D-glucoside + UDP-apiose <-> Apigenin 7-O-[beta-D-apiosyl-(1->2)-beta-D-glucoside] + proton + UDP in the cytosol. UDP-apiose:apigenin 7-O-beta-D-glucoside 2-O-beta-D-apiofuranosyltransferase, encoded by WG5_RS13490.
- L-arabinose + ATP <-> ADP + beta-L-Arabinose 1-phosphate in the cytosol. ATP:L-arabinose 1-phosphotransferase, encoded by WP_001572154.1 or WG5_RS17730.
- Water + Melibiose -> D-Galactose + D-glucose in the cytosol. a-galactosidase (melibiose) (EC 3.2.1.22), encoded by WG5_RS16595.
- Water + Stachyose <-> D-Galactose + Raffinose in the cytosol. a-galactosidase (stachyose) (EC 3.2.1.22), encoded by WG5_RS16595.
- Water + Raffinose -> D-Galactose + Sucrose in the cytosol. Raffinose galactohydrolase (EC 3.2.1.22), encoded by WG5_RS16595.
- Benzaldehyde cyanohydrin + Vicianose <-> Water + (R)-Vicianin in the cytosol. Vicianin hydrolase, encoded by WG5_RS18875.